# Cardiolipin Biosynthesis CL(i-14:0/i-13:0/i-21:0/18:2(9Z,11Z)) (SMP0062238, PW063190)

Organism: Homo sapiens
Category: Disease

## Summary
Cardiolipin (CL) is an important component of the inner mitochondrial membrane where it constitutes about 20% of the total lipid composition. It is essential for the optimal function of numerous enzymes that are involved in mitochondrial energy metabolism. (Wikipedia) Cardiolipin biosynthesis occurs mainly in the mitochondria, but there also exists an alternative synthesis route for CDP-diacylglycerol that takes place in the endoplasmic reticulum. This second route may supplement this pathway. All membrane-localized enzymes are coloured dark green in the image. First, dihydroxyacetone phosphate (or glycerone phosphate) from glycolysis is used by the cytosolic enzyme glycerol-3-phosphate dehydrogenase [NAD(+)] to synthesize sn-glycerol 3-phosphate. Second, the mitochondrial outer membrane enzyme glycerol-3-phosphate acyltransferase esterifies an acyl-group to the sn-1 position of sn-glycerol 3-phosphate to form 1-acyl-sn-glycerol 3-phosphate (lysophosphatidic acid or LPA). Third, the enzyme 1-acyl-sn-glycerol-3-phosphate acyltransferase converts LPA into phosphatidic acid (PA or 1,2-diacyl-sn-glycerol 3-phosphate) by esterifying an acyl-group to the sn-2 position of the glycerol backbone. PA is then transferred to the inner mitochondrial membrane to continue cardiolipin synthesis. Fourth, magnesium-dependent phosphatidate cytidylyltransferase catalyzes the conversion of PA into CDP-diacylglycerol. Fifth, CDP-diacylglycerol--glycerol-3-phosphate 3-phosphatidyltransferase synthesizes phosphatidylglycerophosphate (PGP). Sixth, phosphatidylglycerophosphatase and protein-tyrosine phosphatase dephosphorylates PGP to form phosphatidylglycerol (PG). Last, cardiolipin synthase catalyzes the synthesis of cardiolipin by transferring a phosphatidyl group from a second CDP-diacylglycerol to PG. It requires a divalent metal cation cofactor. Newly synthesized cardiolipins undergo remodeling, a process carried out by the enzyme tafazzin. A mutated tafazzin gene disrupts this post-synthetic remodeling and causes Barth syndrome (BTHS), an X-linked human disease (PMID: 16973164). BTHS patients seem to lack acyl specificity and consequently, many potential cardiolipin species can exist (PMID: 16226238).

## Proteins
Phosphatidate cytidylyltransferase 2 (CDS2, O95674); Cardiolipin synthase (CRLS1, Q9UJA2); CDP-diacylglycerol--glycerol-3-phosphate 3-phosphatidyltransferase, mitochondrial (PGS1, Q32NB8); Glycerol-3-phosphate acyltransferase 1, mitochondrial (GPAM, Q9HCL2); Glycerol-3-phosphate dehydrogenase [NAD(+)], cytoplasmic (GPD1, P21695); Phosphatidylglycerophosphatase and protein-tyrosine phosphatase 1 (PTPMT1, Q8WUK0); 1-acyl-sn-glycerol-3-phosphate acyltransferase epsilon (AGPAT5, Q9NUQ2)

## Metabolites
CDP-DG(i-14:0/i-13:0); CDP-DG(i-21:0/18:2(9Z,11Z)); CL(i-14:0/i-13:0/i-21:0/18:2(9Z,11Z)); Coenzyme A; Cytidine monophosphate; Cytidine triphosphate; Dihydroxyacetone phosphate; Glycerol 3-phosphate; Hydrogen Ion; Isotetradecanoyl-CoA; Isotridecanoyl-CoA; LPA(i-14:0/0:0); NAD; NADH; PA(i-14:0/i-13:0); PG(i-14:0/i-13:0); PGP(i-14:0/i-13:0); Phosphate; Pyrophosphate; Water

## Steps
1. NADH + Dihydroxyacetone phosphate + Hydrogen Ion => NAD + Glycerol 3-phosphate; catalysed by Glycerol-3-phosphate dehydrogenase [NAD(+)], cytoplasmic (GPD1)
2. Isotetradecanoyl-CoA + Glycerol 3-phosphate => Coenzyme A + LPA(i-14:0/0:0); catalysed by Glycerol-3-phosphate acyltransferase 1, mitochondrial (GPAM)
3. LPA(i-14:0/0:0) + Isotridecanoyl-CoA => PA(i-14:0/i-13:0) + Coenzyme A; catalysed by 1-acyl-sn-glycerol-3-phosphate acyltransferase epsilon (AGPAT5)
4. PA(i-14:0/i-13:0) + Cytidine triphosphate => CDP-DG(i-14:0/i-13:0) + Pyrophosphate; catalysed by Phosphatidate cytidylyltransferase 2 (CDS2); EC 2.7.7.41
5. CDP-DG(i-14:0/i-13:0) + Glycerol 3-phosphate => Cytidine monophosphate + PGP(i-14:0/i-13:0); catalysed by CDP-diacylglycerol--glycerol-3-phosphate 3-phosphatidyltransferase, mitochondrial (PGS1); EC 2.7.8.5
6. Water + PGP(i-14:0/i-13:0) => PG(i-14:0/i-13:0) + Phosphate; catalysed by Phosphatidylglycerophosphatase and protein-tyrosine phosphatase 1 (PTPMT1)
7. PG(i-14:0/i-13:0) + CDP-DG(i-21:0/18:2(9Z,11Z)) => Cytidine monophosphate + CL(i-14:0/i-13:0/i-21:0/18:2(9Z,11Z)); catalysed by Cardiolipin synthase (CRLS1)

## Linked pathways
Glycolysis via Dihydroxyacetone phosphate

## References
PMID 16678169, PMID 21173190, PMID 22409430, PMID 18238778, PMID 16460752, PMID 24549054, PMID 7772607, PMID 14702039, PMID 17974005